Cardiolipin Biosynthesis CL(a-13:0/19:0/21:0/i-24:0) (SMP0245362)

Organism: Homo sapiens
Category: Metabolite Pathway / Metabolic

Summary:
Cardiolipin (CL) is an important component of the inner mitochondrial membrane where it constitutes about 20% of the total lipid composition. It is essential for the optimal function of numerous enzymes that are involved in mitochondrial energy metabolism (Wikipedia). Cardiolipin biosynthesis occurs mainly in the mitochondria, but there also exists an alternative synthesis route for CDP-diacylglycerol that takes place in the endoplasmic reticulum. This second route may supplement this pathway. All membrane-localized enzymes are coloured dark green in the image. First, dihydroxyacetone phosphate (or glycerone phosphate) from glycolysis is used by the cytosolic enzyme glycerol-3-phosphate dehydrogenase [NAD(+)] to synthesize sn-glycerol 3-phosphate. Second, the mitochondrial outer membrane enzyme glycerol-3-phosphate acyltransferase esterifies an acyl-group to the sn-1 position of sn-glycerol 3-phosphate to form 1-acyl-sn-glycerol 3-phosphate (lysophosphatidic acid or LPA). Third, the enzyme 1-acyl-sn-glycerol-3-phosphate acyltransferase converts LPA into phosphatidic acid (PA or 1,2-diacyl-sn-glycerol 3-phosphate) by esterifying an acyl-group to the sn-2 position of the glycerol backbone. PA is then transferred to the inner mitochondrial membrane to continue cardiolipin synthesis. Fourth, magnesium-dependent phosphatidate cytidylyltransferase catalyzes the conversion of PA into CDP-diacylglycerol. Fifth, CDP-diacylglycerol--glycerol-3-phosphate 3-phosphatidyltransferase synthesizes phosphatidylglycerophosphate (PGP). Sixth, phosphatidylglycerophosphatase and protein-tyrosine phosphatase dephosphorylates PGP to form phosphatidylglycerol (PG). Last, cardiolipin synthase catalyzes the synthesis of cardiolipin by transferring a phosphatidyl group from a second CDP-diacylglycerol to PG. It requires a divalent metal cation cofactor.

Reactions among these elements:
1. Dihydroxyacetone phosphate + NADH => Glycerol 3-phosphate + NAD; catalyst: Glycerol-3-phosphate dehydrogenase [NAD(+)], cytoplasmic (GPD1)
2. Anteisotridecanoyl-CoA + Glycerol 3-phosphate => Coenzyme A + LysoPA(a-13:0/0:0); catalyst: Glycerol-3-phosphate acyltransferase (GPAM)

Proteins:
Glycerol-3-phosphate dehydrogenase [NAD(+)], cytoplasmic (GPD1, P21695); 1-Acyl-sn-glycerol-3-phosphate acyltransferase epsilon (AGPAT5, Q9NUQ2); Phosphatidate cytidylyltransferase 2 (CDS2, O95674); CDP-diacylglycerol--glycerol-3-phosphate 3-phosphatidyltransferase, mitochondrial (PGS1, Q32NB8); Phosphatidylglycerophosphatase and protein-tyrosine phosphatase 1 (PTPMT1, Q8WUK0); Cardiolipin synthase (CRLS1, Q9UJA2); Glycerol-3-phosphate acyltransferase

Genes in the diagram:
GPAM

Metabolites:
Anteisotridecanoyl-CoA; Coenzyme A; Cytidine monophosphate; Cytidine triphosphate; Dihydroxyacetone phosphate; Glycerol 3-phosphate; Hydrogen Ion; LysoPA(a-13:0/0:0); NAD; NADH; Nonadecanoyl-CoA; PG(16:0/16:0); Phosphate; Pyrophosphate; Water

References:
PMID 16678169, PMID 21173190, PMID 22409430, PMID 16460752, PMID 24549054, PMID 7772607, PMID 14702039, PMID 17974005